Phosphatidylethanolamine Biosynthesis PE(18:0/15:0) (SMP0131376)

Organism: Mus musculus
Category: Metabolite Pathway / Metabolic

Description:
Phosphatidylethanolamines (PE) are a class of phospholipids that incorporate a phosphoric acid headgroup into a diacylglycerol backbone. They are the second most abundant phospholipid in eukaryotic cell membranes, and contrary to phosphatidylcholine, it is concentrated with phosphatidylserine in the cell membrane's inner leaflet. In Homo sapiens, there exist two phosphatidylethanolamine biosynthesis pathways. In the visualization, all enzymes that are dark green in colour are membrane-localized. The first pathway synthesizes phosphatidylethanolamine from ethanolamine via the Kennedy pathway. First, the cytosol-localized enzyme choline/ethanolamine kinase catalyzes the conversion of choline into phosphocholine. Second, choline-phosphate cytidylyltransferase, localized to the endoplasmic reticulum membrane, catalyzes the conversion of phosphocholine to CDP-choline. Last, choline/ethanolaminephosphotransferase catalyzes phosphatidylcholine biosynthesis from CDP-choline. It requires either magnesium or manganese ions as cofactors. Phosphatidylethanolamine is also synthesized from phosphatidylserine at the mitochondrial inner membrane by phosphatidylserine decarboxylase. Phosphatidylserine, itself, is synthesized using a base-exchange reaction with phosphatidylcholine. This reaction is catalyzed by phosphatidylserine synthase which is located in the endoplasmic reticulum membrane.

Proteins:
Ethanolamine-phosphate cytidylyltransferase (Pcyt2, Q922E4)

Metabolites:
Adenosine diphosphate; Adenosine triphosphate; Carbon dioxide; CDP-ethanolamine; Choline; Cytidine monophosphate; Cytidine triphosphate; DG(18:0/15:0/0:0); Ethanolamine; Hydrogen Ion; L-Serine; O-Phosphoethanolamine; PC(18:0/15:0); PE(18:0/15:0); Phosphatidylcholine; PS(18:0/15:0); Pyrophosphate

Reactions among these elements:
1. Ethanolamine + Adenosine triphosphate => O-Phosphoethanolamine + Adenosine diphosphate + Hydrogen Ion; enzyme: Choline/ethanolamine kinase (Chka)
2. Cytidine triphosphate + O-Phosphoethanolamine => Pyrophosphate + CDP-ethanolamine; enzyme: Ethanolamine-phosphate cytidylyltransferase (Pcyt2)
3. CDP-ethanolamine + DG(18:0/15:0/0:0) => Cytidine monophosphate + PE(18:0/15:0); enzyme: Choline/ethanolaminephosphotransferase
4. PC(18:0/15:0) + L-Serine => Choline + PS(18:0/15:0); enzyme: Phosphatidylserine synthase
5. PS(18:0/15:0) => PE(18:0/15:0) + Carbon dioxide; enzyme: Phosphatidylserine decarboxylase, phosphatidylserine decarboxylase

References:
PMID 9714798, PMID 10706593, PMID 19468303, PMID 15489334, PMID 21183079, PMID 9516423, PMID 16141072